iCY1106 (ModelSEED/ModelSEEDDatabase): Metabolism of Cofactors and Vitamins:Folate biosynthesis (Gluconic acid/Gluconate metabolism)
Organism: an organism or community that the file does not name
3 reactions and 4 genes.

1. alkaline phosphatase, EC 3.1.3.1
   H+ + H2O + 6-phospho-d-gluconate → orthophosphate + d-gluconate  (cytoplasm)
   Genes: (MA-154-5) or (MA-334-547)

2. alkaline phosphatase, EC 3.1.3.1
   H+ + H2O + 6-phospho-d-gluconate → orthophosphate + d-gluconate  (mitochondrion)
   Genes: MA-213-12

3. alkaline phosphatase, EC 3.1.3.1
   H2O + H+ + 6-phospho-d-gluconate → orthophosphate + d-gluconate  (extracellular)
   Genes: MA-120-166